A KEGG organism pathway
Organism: Aulosira laxa (Prokaryotes > Bacteria > Cyanobacteriota > Aulosira)
The steps and any description are KEGG's general ones. This genome's genes are matched to them by orthology.

[Reaction sequence 1]
(1) CO2 + D-Ribulose 1,5-bisphosphate => 3-Phospho-D-glycerate. D-Ribulose 1,5-bisphosphate + CO2 + H2O <=> 2 3-Phospho-D-glycerate (R00024, EC 4.1.1.39). Catalysed by ribulose-bisphosphate carboxylase large chain: NIES50_15880; ribulose-bisphosphate carboxylase small chain: NIES50_15900.
(2) 3-Phospho-D-glycerate <=> 3-Phospho-D-glyceroyl phosphate. ATP + 3-Phospho-D-glycerate <=> ADP + 3-Phospho-D-glyceroyl phosphate (R01512, EC 2.7.2.3). Catalysed by phosphoglycerate kinase: NIES50_34490.
(3) 3-Phospho-D-glyceroyl phosphate <=> D-Glyceraldehyde 3-phosphate. D-Glyceraldehyde 3-phosphate + Orthophosphate + NAD+ <=> 3-Phospho-D-glyceroyl phosphate + NADH + H+ (R01061, EC 1.2.1.12, 1.2.1.59). Catalysed by glyceraldehyde 3-phosphate dehydrogenase (phosphorylating): NIES50_23010; glyceraldehyde-3-phosphate dehydrogenase (NAD(P)+) (phosphorylating): NIES50_36820. Alternatively: D-Glyceraldehyde 3-phosphate + Orthophosphate + NADP+ <=> 3-Phospho-D-glyceroyl phosphate + NADPH + H+ (R01063, EC 1.2.1.59). Catalysed by glyceraldehyde-3-phosphate dehydrogenase (NAD(P)+) (phosphorylating): NIES50_36820.
(4) D-Glyceraldehyde 3-phosphate <=> Glycerone phosphate (R01015, EC 5.3.1.1). Catalysed by triosephosphate isomerase (TIM): NIES50_12020.
(5) D-Glyceraldehyde 3-phosphate + Glycerone phosphate <=> D-Fructose 1,6-bisphosphate. D-Fructose 1,6-bisphosphate <=> Glycerone phosphate + D-Glyceraldehyde 3-phosphate (R01068, EC 4.1.2.13). Catalysed by fructose-bisphosphate aldolase, class II: NIES50_42250; fructose-bisphosphate aldolase, class I: NIES50_66240.
(6) D-Fructose 1,6-bisphosphate => D-Fructose 6-phosphate. D-Fructose 1,6-bisphosphate + H2O <=> D-Fructose 6-phosphate + Orthophosphate (R00762, EC 3.1.3.11). Catalysed by fructose-1,6-bisphosphatase I: NIES50_33130; fructose-1,6-bisphosphatase II / sedoheptulose-1,7-bisphosphatase: NIES50_33240.
(7) D-Fructose 6-phosphate + D-Glyceraldehyde 3-phosphate <=> D-Erythrose 4-phosphate + D-Xylulose 5-phosphate (R01067, EC 2.2.1.1). Catalysed by transketolase: NIES50_04050.
(8) D-Erythrose 4-phosphate + Glycerone phosphate => Sedoheptulose 1,7-bisphosphate. Sedoheptulose 1,7-bisphosphate <=> Glycerone phosphate + D-Erythrose 4-phosphate (R01829, EC 4.1.2.13). Catalysed by fructose-bisphosphate aldolase, class II: NIES50_42250; fructose-bisphosphate aldolase, class I: NIES50_66240.
(9) From the product of step 7: D-Erythrose 4-phosphate + D-Fructose 6-phosphate <=> Sedoheptulose 7-phosphate + D-Glyceraldehyde 3-phosphate. Sedoheptulose 7-phosphate + D-Glyceraldehyde 3-phosphate <=> D-Erythrose 4-phosphate + D-Fructose 6-phosphate (R08575, EC 2.2.1.2). Catalysed by transaldolase: NIES50_23030, NIES50_33120, NIES50_56140.
(10) From the product of step 8: Sedoheptulose 1,7-bisphosphate => Sedoheptulose 7-phosphate. Sedoheptulose 1,7-bisphosphate + H2O <=> Sedoheptulose 7-phosphate + Orthophosphate (R01845, EC 3.1.3.11, 3.1.3.37). Catalysed by fructose-1,6-bisphosphatase II / sedoheptulose-1,7-bisphosphatase: NIES50_33240.
(11) Sedoheptulose 7-phosphate + D-Glyceraldehyde 3-phosphate <=> D-Ribose 5-phosphate + D-Xylulose 5-phosphate (R01641, EC 2.2.1.1). Catalysed by transketolase: NIES50_04050.
(12) D-Ribose 5-phosphate <=> D-Ribulose 5-phosphate (R01056, EC 5.3.1.6). Catalysed by ribose 5-phosphate isomerase A: NIES50_26830.
(13) From the product of step 11: D-Xylulose 5-phosphate <=> D-Ribulose 5-phosphate. D-Ribulose 5-phosphate <=> D-Xylulose 5-phosphate (R01529, EC 5.1.3.1). Catalysed by ribulose-phosphate 3-epimerase: NIES50_37910.
(14) D-Ribulose 5-phosphate => D-Ribulose 1,5-bisphosphate. ATP + D-Ribulose 5-phosphate <=> ADP + D-Ribulose 1,5-bisphosphate (R01523, EC 2.7.1.19). Catalysed by phosphoribulokinase: NIES50_21630, NIES50_26470.

[Reaction sequence 2]
(1) alpha-D-Glucose => alpha-D-Glucose 6-phosphate. ATP + alpha-D-Glucose <=> ADP + alpha-D-Glucose 6-phosphate (R01786, EC 2.7.1.2). Catalysed by glucokinase: NIES50_23760; glucokinase: NIES50_08460, NIES50_44290. Alternatively: Polyphosphate + alpha-D-Glucose <=> Polyphosphate + alpha-D-Glucose 6-phosphate (R02189, EC 2.7.1.63). Catalysed by polyphosphate glucokinase: NIES50_58550.
(2) alpha-D-Glucose 6-phosphate <=> D-Fructose 6-phosphate (R13199, EC 5.3.1.9). Catalysed by glucose-6-phosphate isomerase: NIES50_33340.
(3) D-Fructose 6-phosphate => D-Fructose 1,6-bisphosphate. ATP + D-Fructose 6-phosphate <=> ADP + D-Fructose 1,6-bisphosphate (R00756, EC 2.7.1.11). Catalysed by ATP-dependent phosphofructokinase / diphosphate-dependent phosphofructokinase: NIES50_63480, NIES50_65230.
(4) D-Fructose 1,6-bisphosphate <=> Glycerone phosphate + D-Glyceraldehyde 3-phosphate. Reaction R01068 (NIES50_42250, NIES50_66240), as in step 5 of reaction sequence 1.
(5) Glycerone phosphate <=> D-Glyceraldehyde 3-phosphate. Reaction R01015 (NIES50_12020), as in step 4 of reaction sequence 1.
(6) D-Glyceraldehyde 3-phosphate <=> 3-Phospho-D-glyceroyl phosphate. Reaction R01061 (NIES50_23010, NIES50_36820), as in step 3 of reaction sequence 1. Alternatively: Reaction R01063 (NIES50_36820), as in step 3 of reaction sequence 1.
(7) 3-Phospho-D-glyceroyl phosphate <=> 3-Phospho-D-glycerate. Reaction R01512 (NIES50_34490), as in step 2 of reaction sequence 1.
(8) 3-Phospho-D-glycerate <=> 2-Phospho-D-glycerate. 2-Phospho-D-glycerate <=> 3-Phospho-D-glycerate (R01518, EC 5.4.2.12). Catalysed by 2,3-bisphosphoglycerate-independent phosphoglycerate mutase: NIES50_03180.
(9) 2-Phospho-D-glycerate <=> Phosphoenolpyruvate. 2-Phospho-D-glycerate <=> Phosphoenolpyruvate + H2O (R00658, EC 4.2.1.11). Catalysed by enolase 1/2/3: NIES50_10730.
(10) Phosphoenolpyruvate => Pyruvate. ATP + Pyruvate <=> ADP + Phosphoenolpyruvate (R00200, EC 2.7.1.40). Catalysed by pyruvate kinase: NIES50_16090, NIES50_23020, pykF4 (NIES50_64020).

[Reaction sequence 3]
(1) beta-D-Glucose 6-phosphate => D-Glucono-1,5-lactone 6-phosphate. beta-D-Glucose 6-phosphate + NADP+ <=> D-Glucono-1,5-lactone 6-phosphate + NADPH + H+ (R02736, EC 1.1.1.363, 1.1.1.49). Catalysed by glucose-6-phosphate 1-dehydrogenase: zwf (NIES50_33110), NIES50_50760, NIES50_70660. Alternatively: beta-D-Glucose 6-phosphate + NAD+ <=> D-Glucono-1,5-lactone 6-phosphate + NADH + H+ (R10907, EC 1.1.1.363). Catalysed by glucose-6-phosphate 1-dehydrogenase: zwf, NIES50_50760, NIES50_70660.
(2) D-Glucono-1,5-lactone 6-phosphate => 6-Phospho-D-gluconate. D-Glucono-1,5-lactone 6-phosphate + H2O <=> 6-Phospho-D-gluconate (R02035, EC 3.1.1.31). Catalysed by 6-phosphogluconolactonase: NIES50_07760.
(3) 6-Phospho-D-gluconate => D-Ribulose 5-phosphate. 6-Phospho-D-gluconate + NADP+ <=> D-Ribulose 5-phosphate + CO2 + NADPH + H+ (R01528, EC 1.1.1.44). Catalysed by 6-phosphogluconate dehydrogenase: NIES50_30790. Alternatively: 6-Phospho-D-gluconate + NAD+ <=> D-Ribulose 5-phosphate + CO2 + NADH + H+ (R10221, EC 1.1.1.343). Catalysed by 6-phosphogluconate dehydrogenase: NIES50_30790.
(4) D-Ribulose 5-phosphate <=> D-Xylulose 5-phosphate. Reaction R01529 (NIES50_37910), as in step 13 of reaction sequence 1.
(5) From the product of step 3: D-Ribulose 5-phosphate <=> D-Ribose 5-phosphate. Reaction R01056 (NIES50_26830), as in step 12 of reaction sequence 1.
(6) D-Ribose 5-phosphate + D-Xylulose 5-phosphate <=> Sedoheptulose 7-phosphate + D-Glyceraldehyde 3-phosphate. Reaction R01641 (NIES50_04050), as in step 11 of reaction sequence 1.
(7) Sedoheptulose 7-phosphate + D-Glyceraldehyde 3-phosphate <=> D-Erythrose 4-phosphate + D-Fructose 6-phosphate. Reaction R08575 (NIES50_23030, NIES50_33120, NIES50_56140), as in step 9 of reaction sequence 1.
(8) D-Erythrose 4-phosphate + D-Xylulose 5-phosphate <=> D-Fructose 6-phosphate + D-Glyceraldehyde 3-phosphate. Reaction R01067 (NIES50_04050), as in step 7 of reaction sequence 1.
(9) D-Fructose 6-phosphate <=> alpha-D-Glucose 6-phosphate. Reaction R13199 (NIES50_33340), as in step 2 of reaction sequence 2.
(10) alpha-D-Glucose 6-phosphate <=> beta-D-Glucose 6-phosphate (R02739, EC 5.3.1.9). Catalysed by glucose-6-phosphate isomerase: NIES50_33340.

[Reaction sequence 4]
(1) Glycine + Lipoylprotein <=> [Protein]-S8-aminomethyldihydrolipoyllysine + CO2 (R03425, EC 1.4.4.2). Catalysed by glycine cleavage system P protein (glycine dehydrogenase): NIES50_05350.
(2) [Protein]-S8-aminomethyldihydrolipoyllysine + Tetrahydrofolate <=> Dihydrolipoylprotein + 5,10-Methylenetetrahydrofolate + Ammonia (R04125, EC 2.1.2.10). Catalysed by glycine cleavage system T protein (aminomethyltransferase): NIES50_05370.
(3) Dihydrolipoylprotein => Lipoylprotein. Dihydrolipoylprotein + NAD+ <=> Lipoylprotein + NADH + H+ (R03815, EC 1.8.1.4). Catalysed by dihydrolipoyl dehydrogenase: NIES50_31660.
(4) From the substrate of step 2: Glycine + Tetrahydrofolate => Ammonia + 5,10-Methylenetetrahydrofolate. Glycine + Tetrahydrofolate + NAD+ <=> 5,10-Methylenetetrahydrofolate + Ammonia + CO2 + NADH + H+ (R01221, EC 1.4.1.27). Catalysed by glycine cleavage system P protein (glycine dehydrogenase): NIES50_05350; dihydrolipoyl dehydrogenase: NIES50_31660; glycine cleavage system T protein (aminomethyltransferase): NIES50_05370; glycine cleavage system H protein: NIES50_05360.

[Reaction sequence 5]
(1) Oxaloacetate + Acetyl-CoA <=> Citrate. Citrate + CoA <=> Acetyl-CoA + H2O + Oxaloacetate (R00351, EC 2.3.3.5). Catalysed by 2-methylcitrate synthase: gltA (NIES50_43310).
(2) Citrate => Isocitrate. Citrate <=> cis-Aconitate + H2O (R01325, EC 4.2.1.3). Catalysed by aconitate hydratase 2 / 2-methylisocitrate dehydratase: NIES50_64170. Then: Isocitrate <=> cis-Aconitate + H2O (R01900, EC 4.2.1.3). Catalysed by aconitate hydratase 2 / 2-methylisocitrate dehydratase: NIES50_64170. Alternatively: Citrate <=> Isocitrate (R01324, EC 4.2.1.3). Catalysed by aconitate hydratase 2 / 2-methylisocitrate dehydratase: NIES50_64170.
(3) Isocitrate => 2-Oxoglutarate. Isocitrate + NADP+ <=> Oxalosuccinate + NADPH + H+ (R01899, EC 1.1.1.42). Catalysed by isocitrate dehydrogenase: icd (NIES50_21730). Then: Oxalosuccinate <=> 2-Oxoglutarate + CO2 (R00268, EC 1.1.1.42). Catalysed by isocitrate dehydrogenase: icd. Alternatively: Isocitrate + NADP+ <=> 2-Oxoglutarate + CO2 + NADPH + H+ (R00267, EC 1.1.1.42). Catalysed by isocitrate dehydrogenase: icd.

[Reaction sequence 6]
(1) Pyruvate + Thiamin diphosphate => 2-(alpha-Hydroxyethyl)thiamine diphosphate. Pyruvate + Thiamin diphosphate <=> 2-(alpha-Hydroxyethyl)thiamine diphosphate + CO2 (R00014, EC 1.2.4.1). Catalysed by pyruvate dehydrogenase E1 component subunit alpha: NIES50_42290; pyruvate dehydrogenase E1 component subunit beta: NIES50_28330.
(2) 2-(alpha-Hydroxyethyl)thiamine diphosphate + Enzyme N6-(lipoyl)lysine <=> [Dihydrolipoyllysine-residue acetyltransferase] S-acetyldihydrolipoyllysine + Thiamin diphosphate (R03270, EC 1.2.4.1). Catalysed by pyruvate dehydrogenase E1 component subunit alpha: NIES50_42290; pyruvate dehydrogenase E1 component subunit beta: NIES50_28330.
(3) [Dihydrolipoyllysine-residue acetyltransferase] S-acetyldihydrolipoyllysine => Acetyl-CoA + Enzyme N6-(dihydrolipoyl)lysine. Acetyl-CoA + Enzyme N6-(dihydrolipoyl)lysine <=> CoA + [Dihydrolipoyllysine-residue acetyltransferase] S-acetyldihydrolipoyllysine (R02569, EC 2.3.1.12). Catalysed by pyruvate dehydrogenase E2 component (dihydrolipoyllysine-residue acetyltransferase): NIES50_05270.
* Alternative to steps 1-3: Pyruvate => Acetyl-CoA. Pyruvate + CoA + NAD+ <=> Acetyl-CoA + CO2 + NADH + H+ (R00209, EC 1.2.1.104). Catalysed by pyruvate dehydrogenase E1 component subunit alpha: NIES50_42290; pyruvate dehydrogenase E1 component subunit beta: NIES50_28330; dihydrolipoyl dehydrogenase: NIES50_31660; pyruvate dehydrogenase E2 component (dihydrolipoyllysine-residue acetyltransferase): NIES50_05270. Alternatively: 2 Reduced ferredoxin + Acetyl-CoA + CO2 + 2 H+ <=> 2 Oxidized ferredoxin + Pyruvate + CoA (R01196, EC 1.2.7.1). Catalysed by pyruvate-ferredoxin/flavodoxin oxidoreductase: NIES50_11460, NIES50_46360. Alternatively: Pyruvate + CoA + Oxidized flavodoxin <=> Acetyl-CoA + CO2 + Reduced flavodoxin (R10866, EC 1.2.8.1). Catalysed by pyruvate-ferredoxin/flavodoxin oxidoreductase: NIES50_11460, NIES50_46360.
(4) Enzyme N6-(dihydrolipoyl)lysine => Enzyme N6-(lipoyl)lysine. Enzyme N6-(dihydrolipoyl)lysine + NAD+ <=> Enzyme N6-(lipoyl)lysine + NADH + H+ (R07618, EC 1.8.1.4). Catalysed by dihydrolipoyl dehydrogenase: NIES50_31660.

[Reaction sequence 7]
(1) L-Serine => O-Acetyl-L-serine. L-Serine + Acetyl-CoA <=> O-Acetyl-L-serine + CoA (R00586, EC 2.3.1.30). Catalysed by serine O-acetyltransferase: NIES50_33200, NIES50_37020, NIES50_58010.
(2) O-Acetyl-L-serine + Hydrogen sulfide => L-Cysteine. O-Acetyl-L-serine + Hydrogen sulfide <=> L-Cysteine + Acetate (R00897, EC 2.5.1.47). Catalysed by cysteine synthase: NIES50_31960, NIES50_46070, NIES50_54510, NIES50_57990, NIES50_69300.

[Reaction sequence 8]
(1) Phosphoenolpyruvate + CO2 => Oxaloacetate. Orthophosphate + Oxaloacetate <=> H2O + Phosphoenolpyruvate + CO2 (R00345, EC 4.1.1.31). Catalysed by phosphoenolpyruvate carboxylase: NIES50_43540.
(2) Oxaloacetate <=> (S)-Malate. (S)-Malate + NAD+ <=> Oxaloacetate + NADH + H+ (R00342, EC 1.1.1.37). Catalysed by malate dehydrogenase: NIES50_33040.

[Reaction sequence 9 (genes listed for only part of it)]
(1) Acetyl-CoA <=> Pyruvate. Reaction R01196 (NIES50_11460, NIES50_46360), as in the alternative to steps 1-3 of reaction sequence 6. Alternatively: Reaction R10866 (NIES50_11460, NIES50_46360), as in the alternative to steps 1-3 of reaction sequence 6.
(2) Pyruvate => Phosphoenolpyruvate. ATP + Pyruvate + H2O <=> AMP + Phosphoenolpyruvate + Orthophosphate (R00199, EC 2.7.9.2). Catalysed by pyruvate, water dikinase: NIES50_07970, NIES50_16400, NIES50_22510, NIES50_64000.
(3) Phosphoenolpyruvate => Oxaloacetate. Reaction R00345 (NIES50_43540), as in step 1 of reaction sequence 8.
(4) Oxaloacetate <=> (S)-Malate. Reaction R00342 (NIES50_33040), as in step 2 of reaction sequence 8.
(5) (S)-Malate <=> Fumarate. Reaction R01082. No gene is listed for this step.
(6) Fumarate <=> Succinate. Quinone + Succinate <=> Hydroquinone + Fumarate (R02164, EC 1.3.5.1). Catalysed by succinate dehydrogenase flavoprotein subunit: NIES50_12210; succinate dehydrogenase iron-sulfur subunit: NIES50_01700; succinate dehydrogenase cytochrome b subunit: NIES50_04010.
(7) Succinate <=> Succinyl-CoA. ATP + Succinate + CoA <=> ADP + Orthophosphate + Succinyl-CoA (R00405, EC 6.2.1.5). Catalysed by succinyl-CoA synthetase alpha subunit: NIES50_40550; succinyl-CoA synthetase beta subunit: NIES50_40540.
(8) Succinyl-CoA <=> 2-Oxoglutarate. Reaction R01197. No gene is listed for this step.
(9) 2-Oxoglutarate <=> Isocitrate. Reaction R00267 (icd), as in step 3 of reaction sequence 5.
(10) Isocitrate => cis-Aconitate. Reaction R01900 (NIES50_64170), as in step 2 of reaction sequence 5.
(11) cis-Aconitate => Citrate. Reaction R01325 (NIES50_64170), as in step 2 of reaction sequence 5.
(12) Citrate => (3S)-Citryl-CoA. Reaction R01322. No gene is listed for this step.
(13) (3S)-Citryl-CoA => Oxaloacetate + Acetyl-CoA. Reaction R00354. No gene is listed for this step.

[Reaction sequence 10 (genes listed for only part of it)]
(1) D-Ribulose 1,5-bisphosphate => 2-Phosphoglycolate + 3-Phospho-D-glycerate. D-Ribulose 1,5-bisphosphate + Oxygen <=> 3-Phospho-D-glycerate + 2-Phosphoglycolate (R03140, EC 4.1.1.39). Catalysed by ribulose-bisphosphate carboxylase large chain: NIES50_15880; ribulose-bisphosphate carboxylase small chain: NIES50_15900.
(2) 2-Phosphoglycolate => Glycolate. Reaction R01334. No gene is listed for this step.
(3) Glycolate + Oxygen => Glyoxylate + Hydrogen peroxide. Reaction R00475. No gene is listed for this step.
(4) Hydrogen peroxide => Oxygen. 2 Hydrogen peroxide <=> Oxygen + 2 H2O (R00009, EC 1.11.1.6). Catalysed by catalase: katE (NIES50_60090).
(5) From the product of step 3: Glyoxylate + L-Glutamate => 2-Oxoglutarate + Glycine. Glycine + 2-Oxoglutarate <=> Glyoxylate + L-Glutamate (R00372, EC 2.6.1.44). Catalysed by alanine-glyoxylate transaminase / serine-glyoxylate transaminase / serine-pyruvate transaminase: NIES50_00510.
* Alternative to step 5: Glyoxylate => Glycine. L-Alanine + Glyoxylate <=> Pyruvate + Glycine (R00369, EC 2.6.1.44). Catalysed by alanine-glyoxylate transaminase / serine-glyoxylate transaminase / serine-pyruvate transaminase: NIES50_00510.
(6) Glycine => L-Serine. 5,10-Methylenetetrahydrofolate + Glycine + H2O <=> Tetrahydrofolate + L-Serine (R00945, EC 2.1.2.1). Catalysed by glycine hydroxymethyltransferase: NIES50_16770.
(7) L-Serine + Glyoxylate <=> Hydroxypyruvate + Glycine (R00588, EC 2.6.1.45). Catalysed by alanine-glyoxylate transaminase / serine-glyoxylate transaminase / serine-pyruvate transaminase: NIES50_00510.
(8) Hydroxypyruvate => D-Glycerate. Reaction R01388 or R01392. No gene is listed for this step.
(9) D-Glycerate => 3-Phospho-D-glycerate. ATP + D-Glycerate <=> ADP + 3-Phospho-D-glycerate (R01514, EC 2.7.1.31). Catalysed by D-glycerate 3-kinase: NIES50_32090.
(10) From the product of step 7: Glycine => Ammonia. Reaction R01221 (NIES50_05350, NIES50_31660, NIES50_05370, NIES50_05360), as in step 4 of reaction sequence 4.

[Reaction sequence 11 (genes listed for only part of it)]
(1) 3-Phospho-D-glycerate => 3-Phosphonooxypyruvate. 3-Phospho-D-glycerate + NAD+ <=> 3-Phosphonooxypyruvate + NADH + H+ (R01513, EC 1.1.1.95). Catalysed by D-3-phosphoglycerate dehydrogenase / 2-oxoglutarate reductase: NIES50_55880.
(2) 3-Phosphonooxypyruvate => O-Phospho-L-serine. O-Phospho-L-serine + 2-Oxoglutarate <=> 3-Phosphonooxypyruvate + L-Glutamate (R04173, EC 2.6.1.52). Catalysed by phosphoserine aminotransferase: NIES50_27440.
(3) O-Phospho-L-serine => L-Serine. Reaction R00582. No gene is listed for this step.

[Further reactions]
* Acetyl-CoA => Malonyl-CoA. ATP + Acetyl-CoA + HCO3- <=> ADP + Orthophosphate + Malonyl-CoA (R00742, EC 6.4.1.2). Catalysed by acetyl-CoA carboxylase, biotin carboxylase subunit: NIES50_01760; acetyl-CoA carboxylase carboxyl transferase subunit alpha: NIES50_14960; acetyl-CoA carboxylase carboxyl transferase subunit beta: NIES50_55600; acetyl-CoA carboxylase biotin carboxyl carrier protein: NIES50_36870.
* (S)-Malate <=> Pyruvate. (S)-Malate + NAD+ <=> Pyruvate + CO2 + NADH + H+ (R00214, EC 1.1.1.38). Catalysed by malate dehydrogenase (oxaloacetate-decarboxylating): NIES50_38130.
* Acetate <=> Acetyl phosphate. ATP + Acetate <=> ADP + Acetyl phosphate (R00315, EC 2.7.2.1). Catalysed by acetate kinase: NIES50_45510.
* Acetate => Acetyl-CoA. ATP + Acetate + CoA <=> AMP + Diphosphate + Acetyl-CoA (R00235, EC 6.2.1.1). Catalysed by acetyl-CoA synthetase: NIES50_07830.
* 10-Formyltetrahydrofolate => 5,10-Methenyltetrahydrofolate. 5,10-Methenyltetrahydrofolate + H2O <=> 10-Formyltetrahydrofolate + H+ (R01655, EC 3.5.4.9). Catalysed by methylenetetrahydrofolate dehydrogenase (NADP+) / methenyltetrahydrofolate cyclohydrolase: NIES50_51990.
* 5,10-Methenyltetrahydrofolate => 5,10-Methylenetetrahydrofolate. 5,10-Methylenetetrahydrofolate + NADP+ <=> 5,10-Methenyltetrahydrofolate + NADPH (R01220, EC 1.5.1.5). Catalysed by methylenetetrahydrofolate dehydrogenase (NADP+) / methenyltetrahydrofolate cyclohydrolase: NIES50_51990.
* 5,10-Methylenetetrahydrofolate => 5-Methyltetrahydrofolate. 5-Methyltetrahydrofolate + NAD+ <=> 5,10-Methylenetetrahydrofolate + NADH + H+ (R07168, EC 1.5.1.54). Catalysed by methylenetetrahydrofolate reductase (NADH): NIES50_03780.
* 3-Oxopropanoate => Acetyl-CoA. 3-Oxopropanoate + CoA + NAD+ <=> Acetyl-CoA + CO2 + NADH + H+ (R00705, EC 1.2.1.18, 1.2.1.27). Catalysed by malonate-semialdehyde dehydrogenase (acetylating) / methylmalonate-semialdehyde dehydrogenase: NIES50_38830.
* 3-Oxopropanoate => Acetyl-CoA. 3-Oxopropanoate + CoA + NADP+ <=> Acetyl-CoA + CO2 + NADPH + H+ (R00706, EC 1.2.1.18). Catalysed by malonate-semialdehyde dehydrogenase (acetylating) / methylmalonate-semialdehyde dehydrogenase: NIES50_38830.
* 2-Dehydro-3-deoxy-6-phospho-D-gluconate <=> D-Glyceraldehyde 3-phosphate + Pyruvate (R05605, EC 4.1.2.14). Catalysed by 2-dehydro-3-deoxyphosphogluconate aldolase / (4S)-4-hydroxy-2-oxoglutarate aldolase: NIES50_59920.
* D-Ribose 5-phosphate <=> 5-Phospho-alpha-D-ribose 1-diphosphate. ATP + D-Ribose 5-phosphate <=> AMP + 5-Phospho-alpha-D-ribose 1-diphosphate (R01049, EC 2.7.6.1). Catalysed by ribose-phosphate pyrophosphokinase: NIES50_10220.
* 2-Oxoglutarate <=> L-Glutamate. L-Glutamate + NADP+ + H2O <=> 2-Oxoglutarate + Ammonia + NADPH + H+ (R00248, EC 1.4.1.3). Catalysed by glutamate dehydrogenase (NAD(P)+): NIES50_07060.
* (Z)-But-2-ene-1,2,3-tricarboxylate <=> (2S,3R)-3-Hydroxybutane-1,2,3-tricarboxylate. (2S,3R)-3-Hydroxybutane-1,2,3-tricarboxylate <=> (Z)-But-2-ene-1,2,3-tricarboxylate + H2O (R04425, EC 4.2.1.99). Catalysed by aconitate hydratase 2 / 2-methylisocitrate dehydratase: NIES50_64170.
* 2-Oxoglutarate => Succinyl-CoA. 2-Oxoglutarate + CoA + NAD+ <=> Succinyl-CoA + CO2 + NADH + H+ (R08549, EC 1.2.1.105). Catalysed by dihydrolipoyl dehydrogenase: NIES50_31660.
* alpha-D-Glucose 6-phosphate <=> beta-D-Fructose 6-phosphate (R02740, EC 5.3.1.9). Catalysed by glucose-6-phosphate isomerase: NIES50_33340.
* L-Serine => Ammonia + Pyruvate. L-Serine <=> Pyruvate + Ammonia (R00220, EC 4.3.1.19). Catalysed by threonine dehydratase: NIES50_57180.
* D-Gluconic acid => 6-Phospho-D-gluconate. ATP + D-Gluconic acid <=> ADP + 6-Phospho-D-gluconate (R01737, EC 2.7.1.12). Catalysed by gluconokinase: NIES50_66400.
* Formaldehyde => Formate. S-Formylglutathione + H2O <=> Formate + Glutathione (R00527, EC 3.1.2.12). Catalysed by S-formylglutathione hydrolase: aroE (NIES50_25780).
* Formaldehyde => Formate. S-(Hydroxymethyl)glutathione + NAD+ <=> S-Formylglutathione + NADH + H+ (R06983, EC 1.1.1.284). Catalysed by S-(hydroxymethyl)glutathione dehydrogenase / alcohol dehydrogenase: NIES50_22950.
* Links beta-D-Glucose and D-Glucono-1,5-lactone. beta-D-Glucose + NAD+ <=> D-Glucono-1,5-lactone + NADH + H+ (R01520, EC 1.1.1.47). Catalysed by glucose 1-dehydrogenase: NIES50_50710, NIES50_53850, NIES50_62890.
* Links beta-D-Glucose and D-Glucono-1,5-lactone. beta-D-Glucose + NADP+ <=> D-Glucono-1,5-lactone + NADPH + H+ (R01521, EC 1.1.1.47). Catalysed by glucose 1-dehydrogenase: NIES50_50710, NIES50_53850, NIES50_62890.

The pathway described above: Carbon metabolism - Aulosira laxa
KEGG pathway alax01200
Class: Pathway map

[Modules complete in this genome]
* Cysteine biosynthesis, serine => cysteine (M00021)
* Citrate cycle, first carbon oxidation, oxaloacetate => 2-oxoglutarate (M00010)
* Glycolysis, core module involving three-carbon compounds (M00002)
* Pentose phosphate pathway (Pentose phosphate cycle) (M00004)
* PRPP biosynthesis, ribose-5P => PRPP (M00005)
* Pentose phosphate pathway, oxidative phase, glucose-6P => ribulose-5P (M00006)
* Glycolysis (Embden-Meyerhof pathway), glucose => pyruvate (M00001)
* Pentose phosphate pathway, non-oxidative phase, fructose-6P => ribose-5P (M00007)
* Glycine cleavage system (M00621)
* CAM (Crassulacean acid metabolism), dark (M00168)
* Pyruvate oxidation, pyruvate => acetyl-CoA (M00307)
* Reductive pentose phosphate cycle (Calvin cycle) (M00165)
